1496.3074.PATRIC.KEGGprot.bhi (csbl/cdifficile_diet_interactions): Tyrosine metabolism
Organism: an organism or community that the file does not name
5 reactions and 6 genes.
The model file names no subsystems; reactions are grouped by the subsystem or pathway that their identifiers have in BiGG, VMH, KEGG or MetaCyc, so a group may be only a fragment of its pathway.
Identifiers like toc:Toce_0214 are KEGG genes, often of other species, which seem to stand in for this genome's matching genes.

- 3,4-Dihydroxymandelaldehyde + NADH + H+ <=> 3,4-Dihydroxyphenylethyleneglycol + NAD in the cytosol. 3,4-Dihydroxyphenylglycolaldehyde Reductase (EC 1.1.1.1), encoded by toc:Toce_0214 or pdc:CDIF630_03291 or cdf:CD630_03340 or pdc:CDIF630_03250.
- 3-Fumarylpyruvate + H2O => Pyruvate + H+ + Fumarate in the cytosol. 3-Fumarylpyruvate Fumarylhydrolase (EC 3.7.1.-, 3.7.1.20, 3.7.1.5), encoded by aqt:FN924_17550 or gej:A0V43_04730.
- O2 + Homogentisate => 4-Maleylacetoacetate + H+ in the cytosol. Homogentisate:oxygen 1,2-oxidoreductase (decyclizing) (EC 1.13.11.5), no gene assigned.
- 4-Maleylacetoacetate <=> Fumarylacetoacetate in the cytosol. 4-Maleylacetoacetate cis-trans-isomerase (EC 5.2.1.2), no gene assigned.
- Fumarylacetoacetate + H2O => H+ + Fumarate + Acetoacetate in the cytosol. 4-Fumarylacetoacetate Fumarylhydrolase (EC 3.7.1.2), no gene assigned.